Pathway: Histidine metabolism - Vreelandella neptunia MSP3
KEGG pathway half00340
Organism: Vreelandella neptunia MSP3 (Prokaryotes > Bacteria > other Gammaproteobacteria > Vreelandella)
Projected from a reference pathway through KEGG orthologs, so not all of it need apply to this organism.
Only part of this genome's gene assignments is listed here.
Class: Metabolism > Amino acid metabolism

## Histidine biosynthesis, PRPP => histidine (module M00026, complete in this genome)
1) 5-Phospho-alpha-D-ribose 1-diphosphate <=> 1-(5-Phospho-D-ribosyl)-ATP. 1-(5-Phospho-D-ribosyl)-ATP + Diphosphate <=> ATP + 5-Phospho-alpha-D-ribose 1-diphosphate (R01071, EC 2.4.2.17). Catalysed by ATP phosphoribosyltransferase: hisG (QEN58_07225).
2) 1-(5-Phospho-D-ribosyl)-ATP => Phosphoribosyl-AMP. 1-(5-Phospho-D-ribosyl)-ATP + H2O <=> Phosphoribosyl-AMP + Diphosphate (R04035, EC 3.6.1.31). Catalysed by phosphoribosyl-ATP pyrophosphohydrolase: QEN58_15515.
3) Phosphoribosyl-AMP => 5-(5-Phospho-D-ribosylaminoformimino)-1-(5-phosphoribosyl)-imidazole-4-carboxamide. Phosphoribosyl-AMP + H2O <=> 5-(5-Phospho-D-ribosylaminoformimino)-1-(5-phosphoribosyl)-imidazole-4-carboxamide (R04037, EC 3.5.4.19). Catalysed by phosphoribosyl-AMP cyclohydrolase: hisI (QEN58_09395).
4) 5-(5-Phospho-D-ribosylaminoformimino)-1-(5-phosphoribosyl)-imidazole-4-carboxamide <=> N-(5'-Phospho-D-1'-ribulosylformimino)-5-amino-1-(5''-phospho-D-ribosyl)-4-imidazolecarboxamide (R04640, EC 5.3.1.16). Catalysed by phosphoribosylformimino-5-aminoimidazole carboxamide ribotide isomerase: hisA (QEN58_15945).
5) N-(5'-Phospho-D-1'-ribulosylformimino)-5-amino-1-(5''-phospho-D-ribosyl)-4-imidazolecarboxamide => D-erythro-1-(Imidazol-4-yl)glycerol 3-phosphate. N-(5'-Phospho-D-1'-ribulosylformimino)-5-amino-1-(5''-phospho-D-ribosyl)-4-imidazolecarboxamide + L-Glutamine <=> D-erythro-1-(Imidazol-4-yl)glycerol 3-phosphate + 1-(5'-Phosphoribosyl)-5-amino-4-imidazolecarboxamide + L-Glutamate (R04558, EC 4.3.2.10). Catalysed by imidazole glycerol-phosphate synthase subunit HisF: hisF (QEN58_15950); imidazole glycerol-phosphate synthase subunit HisH: hisH (QEN58_15940).
6) D-erythro-1-(Imidazol-4-yl)glycerol 3-phosphate => 3-(Imidazol-4-yl)-2-oxopropyl phosphate. D-erythro-1-(Imidazol-4-yl)glycerol 3-phosphate <=> 3-(Imidazol-4-yl)-2-oxopropyl phosphate + H2O (R03457, EC 4.2.1.19). Catalysed by imidazoleglycerol-phosphate dehydratase: hisB (QEN58_15935).
7) 3-(Imidazol-4-yl)-2-oxopropyl phosphate <=> L-Histidinol phosphate. Reaction R03243.
8) L-Histidinol phosphate => L-Histidinol. Reaction R03013.
9) L-Histidinol => L-Histidinal. L-Histidinol + NAD+ <=> L-Histidinal + NADH + H+ (R03012, EC 1.1.1.23). Catalysed by histidinol dehydrogenase: hisD (QEN58_07230).
10) L-Histidinal => L-Histidine. L-Histidinal + H2O + NAD+ <=> L-Histidine + NADH + H+ (R01163, EC 1.1.1.23). Catalysed by histidinol dehydrogenase: hisD.

## Further reactions
  L-Glutamate + L-Cysteine => gamma-L-Glutamyl-L-cysteine. ATP + L-Glutamate + L-Cysteine <=> ADP + Orthophosphate + gamma-L-Glutamyl-L-cysteine (R00894, EC 6.3.2.2). Catalysed by glutamate---cysteine ligase: gshA (QEN58_06335).
  Imidazole-4-acetaldehyde => Imidazole-4-acetate. Imidazole-4-acetaldehyde + NAD+ + H2O <=> Imidazole-4-acetate + NADH + H+ (R04065, EC 1.2.1.3). Catalysed by aldehyde dehydrogenase (NAD+): QEN58_18990.

## Modules complete in this genome
  Histidine biosynthesis, PRPP => histidine (M00026)
